Cardiolipin Biosynthesis CL(20:2(11Z,14Z)/20:2(11Z,14Z)/20:2(11Z,14Z)/22:6(4Z,7Z,10Z,13Z,16Z,19Z)) (SMP0329692)

Organism: Mus musculus
Category: Metabolite Pathway / Metabolic

Summary
Cardiolipin (CL) is an important component of the inner mitochondrial membrane where it constitutes about 20% of the total lipid composition. It is essential for the optimal function of numerous enzymes that are involved in mitochondrial energy metabolism (Wikipedia). Cardiolipin biosynthesis occurs mainly in the mitochondria, but there also exists an alternative synthesis route for CDP-diacylglycerol that takes place in the endoplasmic reticulum. This second route may supplement this pathway. All membrane-localized enzymes are coloured dark green in the image. First, dihydroxyacetone phosphate (or glycerone phosphate) from glycolysis is used by the cytosolic enzyme glycerol-3-phosphate dehydrogenase [NAD(+)] to synthesize sn-glycerol 3-phosphate. Second, the mitochondrial outer membrane enzyme glycerol-3-phosphate acyltransferase esterifies an acyl-group to the sn-1 position of sn-glycerol 3-phosphate to form 1-acyl-sn-glycerol 3-phosphate (lysophosphatidic acid or LPA). Third, the enzyme 1-acyl-sn-glycerol-3-phosphate acyltransferase converts LPA into phosphatidic acid (PA or 1,2-diacyl-sn-glycerol 3-phosphate) by esterifying an acyl-group to the sn-2 position of the glycerol backbone. PA is then transferred to the inner mitochondrial membrane to continue cardiolipin synthesis. Fourth, magnesium-dependent phosphatidate cytidylyltransferase catalyzes the conversion of PA into CDP-diacylglycerol. Fifth, CDP-diacylglycerol--glycerol-3-phosphate 3-phosphatidyltransferase synthesizes phosphatidylglycerophosphate (PGP). Sixth, phosphatidylglycerophosphatase and protein-tyrosine phosphatase dephosphorylates PGP to form phosphatidylglycerol (PG). Last, cardiolipin synthase catalyzes the synthesis of cardiolipin by transferring a phosphatidyl group from a second CDP-diacylglycerol to PG. It requires a divalent metal cation cofactor.

References
PMID 3027100, PMID 3755721, PMID 3015943, PMID 1721057, PMID 16682971, PMID 16141072